Lactobacillus acetotolerans strain UBA5317 (Tjmoutinho/Lactobacillus): Anthocyanin biosynthesis
Organism: Lactobacillus acetotolerans
6 reactions and 1 gene.
The model file names no subsystems; reactions are grouped by the subsystem or pathway that their identifiers have in BiGG, VMH, KEGG or MetaCyc, so a group may be only a fragment of its pathway.

- 4-Coumaroyl-CoA + Pelargonin ⇌ CoA + Pelargonidin 3-O-beta-D-glucoside 5-O-(6-coumaroyl-beta-D-glucoside) in the cytosol. hydroxycinnamoyl-CoA:anthocyanidin 3,5-diglucoside 5-O-glucoside-6'''-O-hydroxycinnamoyltransferase (EC 2.3.1.153), encoded by 1600_._22_._peg_._1061.
- Caffeoyl-CoA + Cyanin ⇌ CoA + Cyanidin 3-glucoside 5-caffeoylglucoside in the cytosol. hydroxycinnamoyl-CoA:anthocyanidin 3,5-diglucoside 5-O-glucoside-6'''-O-hydroxycinnamoyltransferase (EC 2.3.1.153), encoded by 1600_._22_._peg_._1061.
- Caffeoyl-CoA + Delphin ⇌ CoA + Delphinidin 3-glucoside 5-caffoyl-glucoside in the cytosol. hydroxycinnamoyl-CoA:anthocyanidin 3,5-diglucoside 5-O-glucoside-6'''-O-hydroxycinnamoyltransferase (EC 2.3.1.153), encoded by 1600_._22_._peg_._1061.
- 4-Coumaroyl-CoA + Delphin ⇌ CoA + Delphinidin 3-O-beta-D-glucoside 5-O-(6-coumaroyl-beta-D-glucoside) in the cytosol. hydroxycinnamoyl-CoA:anthocyanidin 3,5-diglucoside 5-O-glucoside-6'''-O-hydroxycinnamoyltransferase (EC 2.3.1.153), encoded by 1600_._22_._peg_._1061.
- Caffeoyl-CoA + Pelargonin ⇌ CoA + Pelargonidin 3-glucoside 5-caffeoylglucoside in the cytosol. hydroxycinnamoyl-CoA:anthocyanidin 3,5-diglucoside 5-O-glucoside-6'''-O-hydroxycinnamoyltransferase (EC 2.3.1.153), encoded by 1600_._22_._peg_._1061.
- 4-Coumaroyl-CoA + Cyanin ⇌ CoA + Cyanidin 3-O-beta-D-glucoside 5-O-(6-coumaroyl-beta-D-glucoside) in the cytosol. hydroxycinnamoyl-CoA:anthocyanidin 3,5-diglucoside 5-O-glucoside-6'''-O-hydroxycinnamoyltransferase (EC 2.3.1.153), encoded by 1600_._22_._peg_._1061.